One subsystem of SRR9275450.asm1 (Gibbons-Lab/2021_microbiome_course_data), a genome-scale metabolic model of an organism or community that the file does not name: 6 reactions and 3 genes.
The model file names no subsystems; reactions are grouped by the subsystem or pathway that their identifiers have in BiGG, VMH, KEGG or MetaCyc, so a group may be only a fragment of its pathway.

reaction | equation | compartment | EC | gene rule | PMID
Glycerate kinase | ATP + (R)-Glycerate -> 3-Phospho-D-glycerate + ADP + H+ | cytosol | - | k141_47_126 | -
Glycerophosphodiester phosphodiesterase (Glycerophosphocholine) | Sn-Glycero-3-phosphocholine + H2O -> Choline + Glycerol 3-phosphate + H+ | extracellular space | - | k141_34_13 | -
Glycerophosphodiester phosphodiesterase (Glycerophosphoethanolamine) | Glycerophosphoglycerol + H2O -> Glycerol 3-phosphate + Glycerol + H+ | extracellular space | - | k141_34_13 | -
Glycerophosphodiester phosphodiesterase (Glycerophosphoserine) | Glycerophosphoserine + H2O -> Glycerol 3-phosphate + H+ + L-Serine | extracellular space | - | k141_34_13 | -
Glycerophosphodiester phosphodiesterase (Glycerophosphoglycerol) | Glycerophosphoglycerol [extracellular space] + H2O [cytosol] -> Glycerol 3-phosphate [cytosol] + Glycerol [cytosol] + H+ [cytosol] | several | - | k141_34_13 | -
NAD diphosphatase, peroxisomal | H2O + NAD+ <-> AMP + NMN + 2 H+ | cytosol | - | k141_15_79 | -

Subsystem: Lipid Metabolism